SRR9206505.asm1 (Gibbons-Lab/2021_microbiome_course_data): Riboflavin metabolism
Organism: an organism or community that the file does not name
3 reactions and 4 genes.
The model file names no subsystems; reactions are grouped by the subsystem or pathway that their identifiers have in BiGG, VMH, KEGG or MetaCyc, so a group may be only a fragment of its pathway.

reaction | equation | compartment | EC | gene rule | PMID
Acid phosphatase (FMN) | FMN C17H19N4O9P + H2O -> Phosphate + Riboflavin C17H20N4O6 | cytosol | 3.1.3.102, 3.1.3.2 | k141_72_27 or k141_7_8 | -
GTP cyclohydrolase II | GTP + 3 H2O -> 2 5 Diamino 6 hydroxy 4 5 phosphoribosylamino pyrimidine + Formate + 2 H+ + Diphosphate | cytosol | - | k141_44_7 | -
Diaminohydroxyphosphoribosylaminopyrimidine deaminase | 2 5 Diamino 6 hydroxy 4 5 phosphoribosylamino pyrimidine + H2O + H+ -> 5-Amino-6-(5'-phosphoribosylamino)uracil + Ammonium | cytosol | - | k141_31_374 | -

Genes: k141_72_27, k141_7_8, k141_31_374, k141_44_7